One subsystem of GCA_023347275.1 (dienerlab/2026_strain_course), a genome-scale metabolic model of an organism or community that the file does not name: 12 reactions and 3 genes.

- L-Tyrosine + 4-methylthio 2-oxobutyrate <=> L-Methionine + p-hydroxyphenylpyruvate in the cytosol. methionine aminotransferase (EC 2.6.1.1, 2.6.1.57, 2.6.1.5, 2.6.1.27), encoded by CP094468_1_1267 or CP094468_1_2334 or CP094468_1_872.
- L-Glutamate + 4-methylthio 2-oxobutyrate <=> 2-Oxoglutarate + L-Methionine in the cytosol. 2-keto-4-methylthiobutyrate transamination (EC 2.6.1.1, 2.6.1.57, 2.6.1.27), encoded by CP094468_1_1267 or CP094468_1_2334 or CP094468_1_872.
- 2-Oxoglutarate + L-Aspartate <=> L-Glutamate + Oxaloacetate in the cytosol. L-Aspartate:2-oxoglutarate aminotransferase (EC 2.6.1.1, 2.6.1.57, 2.6.1.27), encoded by CP094468_1_1267 or CP094468_1_2334 or CP094468_1_872.
- 2-Oxoglutarate + L-Tryptophan <=> L-Glutamate + Indolepyruvate in the cytosol. L-Tryptophan:2-oxoglutarate aminotransferase (EC 2.6.1.1, 2.6.1.57, 2.6.1.27), encoded by CP094468_1_1267 or CP094468_1_2334 or CP094468_1_872.
- 2-Oxoglutarate + L-Phenylalanine <=> L-Glutamate + Phenylpyruvate in the cytosol. L-Phenylalanine:2-oxoglutarate aminotransferase (EC 2.6.1.1, 2.6.1.57, 2.6.1.27), encoded by CP094468_1_1267 or CP094468_1_2334 or CP094468_1_872.
- 2-Oxoglutarate + L-Tyrosine <=> L-Glutamate + p-hydroxyphenylpyruvate in the cytosol. L-Tyrosine:2-oxoglutarate aminotransferase (EC 2.6.1.1, 2.6.1.57, 2.6.1.27), encoded by CP094468_1_1267 or CP094468_1_2334 or CP094468_1_872.
- 2-Oxoglutarate + L-Cysteine <=> L-Glutamate + Mercaptopyruvate in the cytosol. L-Cysteine:2-oxoglutarate aminotransferase (EC 2.6.1.1, 2.6.1.57, 2.6.1.27), encoded by CP094468_1_1267 or CP094468_1_2334 or CP094468_1_872.
- 2-Oxoglutarate + L-Cysteate <=> L-Glutamate + 3-Sulfopyruvate in the cytosol. L-Cysteate:2-oxoglutarate aminotransferase (EC 2.6.1.1, 2.6.1.57, 2.6.1.27), encoded by CP094468_1_1267 or CP094468_1_2334 or CP094468_1_872.
- 2-Oxoglutarate + 3-Sulfinoalanine <=> L-Glutamate + 3-Sulfinopyruvate in the cytosol. 3-Sulfino-L-alanine:2-oxoglutarate aminotransferase (EC 2.6.1.1, 2.6.1.57, 2.6.1.27), encoded by CP094468_1_1267 or CP094468_1_2334 or CP094468_1_872.
- 2-Oxoglutarate + 5-Hydroxy-L-tryptophan <=> L-Glutamate + 5-Hydroxyindolepyruvate in the cytosol. 5-Hydroxy-L-tryptophan:2-oxoglutarate aminotransferase (EC 2.6.1.1, 2.6.1.57, 2.6.1.27), encoded by CP094468_1_1267 or CP094468_1_2334 or CP094468_1_872.
- 2-Oxoglutarate + (2S,4R)-2-amino-4-hydroxypentanedioate <=> L-Glutamate + (2R)-2-hydroxy-4-oxopentanedioate in the cytosol. L-erythro-4-Hydroxyglutamate:2-oxoglutarate aminotransferase (EC 2.6.1.1, 2.6.1.57, 2.6.1.27), encoded by CP094468_1_1267 or CP094468_1_2334 or CP094468_1_872.
- Oxaloacetate + Pretyrosine <=> L-Aspartate + Prephenate in the cytosol. L-arogenate:2-oxoglutarate aminotransferase (EC 2.6.1.1, 2.6.1.57, 2.6.1.27), encoded by CP094468_1_1267 or CP094468_1_2334 or CP094468_1_872.

Subsystem: L-tyrosine degradation II